EMBL GEMs Acinetobacter pittii PHEA 2: Murein Biosynthesis
Organism: Acinetobacter pittii PHEA 2
11 reactions and 8 genes.
The model file names no subsystems; reactions are grouped by the subsystem or pathway that their identifiers have in BiGG, VMH, KEGG or MetaCyc, so a group may be only a fragment of its pathway.

1. Murein D,D-carboxypeptidase (murein5p3p) (periplasm) (MDDCP5pp), EC 3.4.16.4
   H2O + Two linked disacharide pentapeptide and tripeptide murein units (uncrosslinked, middle of chain) → D-Alanine + Two linked disacharide tetrapeptide and tripeptide murein units (uncrosslinked, middle of chain)  (periplasm)
   Genes: YP_004996173.1 or YP_004996220.1

2. Murein polymerizing transglycosylase (MPTG)
   2 Undecaprenyl-diphospho-N-acetylmuramoyl-(N-acetylglucosamine)-L-ala-D-glu-meso-2,6-diaminopimeloyl-D-ala-D-ala [cytosol] → 2 H+ [cytosol] + 2 Undecaprenyl diphosphate [cytosol] + Two linked disacharide pentapeptide murein units (uncrosslinked, middle of chain) [periplasm]
   Genes: YP_004996044.1 or YP_004996930.1 or (YP_004996044.1 and YP_004997233.1) or (YP_004996930.1 and YP_004997233.1)

3. Murein crosslinking transpeptidase 1A:(A2pm->D-ala) (periplasm) (MCTP1App)
   Two linked disacharide pentapeptide murein units (uncrosslinked, middle of chain) → D-Alanine + Two disacharide linked murein units, pentapeptide crosslinked tetrapeptide (A2pm->D-ala) (middle of chain)  (periplasm)
   Genes: YP_004994570.1 or YP_004996044.1 or YP_004996930.1 or YP_004996936.1

4. Murein D,D-carboxypeptidase (murein5px4p) (periplasm) (MDDCP1pp), EC 3.4.16.4
   H2O + Two disacharide linked murein units, pentapeptide crosslinked tetrapeptide (A2pm->D-ala) (middle of chain) → D-Alanine + Two disacharide linked murein units, tetrapeptide corsslinked tetrapeptide (A2pm->D-ala) (middle of chain)  (periplasm)
   Genes: YP_004996173.1 or YP_004996220.1

5. Murein crosslinking transpeptidase 1B:(A2pm->A2pm) (periplasm) (MCTP1Bpp)
   Two linked disacharide pentapeptide murein units (uncrosslinked, middle of chain) → D-Alanyl-D-alanine + Two disacharide linked murein units, pentapeptide corsslinked tripeptide (A2pm->A2pm) (middle of chain)  (periplasm)
   Genes: YP_004996044.1 or YP_004996930.1

6. Murein L,D-carboxypeptidase (murein5px3p) (periplasm) (MLDCP3App), EC 3.4.17.13
   H2O + Two disacharide linked murein units, pentapeptide corsslinked tripeptide (A2pm->A2pm) (middle of chain) → D-Alanyl-D-alanine + Two disacharide linked murein units, tripeptide crosslinked tripeptide (A2pm->A2pm) (middle of chain)  (periplasm)

7. Murein D,D-carboxypeptidase (murein5p5p) (periplasm) (MDDCP3pp), EC 3.4.16.4
   H2O + Two linked disacharide pentapeptide murein units (uncrosslinked, middle of chain) → D-Alanine + Two linked disacharide pentapeptide and tetrapeptide murein units (uncrosslinked, middle of chain)  (periplasm)
   Genes: YP_004996173.1 or YP_004996220.1

8. Murein D,D-carboxypeptidase (murein5p4p) (periplasm) (MDDCP4pp), EC 3.4.16.4
   H2O + Two linked disacharide pentapeptide and tetrapeptide murein units (uncrosslinked, middle of chain) → D-Alanine + Two linked disacharide tetrapeptide murein units (uncrosslinked, middle of chain)  (periplasm)
   Genes: YP_004996173.1 or YP_004996220.1

9. Murein polymerizing transglycosylase 2 (three linked units) (MPTG2)
   Undecaprenyl-diphospho-N-acetylmuramoyl-(N-acetylglucosamine)-L-ala-D-glu-meso-2,6-diaminopimeloyl-D-ala-D-ala [cytosol] + Two linked disacharide pentapeptide murein units (uncrosslinked, middle of chain) [periplasm] → H+ [cytosol] + Undecaprenyl diphosphate [cytosol] + Three linked disacharide pentapeptide murein units (uncrosslinked, middle of chain) [periplasm]
   Genes: YP_004994537.1 or YP_004996044.1 or YP_004996930.1 or (YP_004996044.1 and YP_004997233.1) or (YP_004996930.1 and YP_004997233.1)

10. Murein crosslinking transpeptidase 1A:(A2pm->D-ala) (periplasm) (MCTP2App)
   Three linked disacharide pentapeptide murein units (uncrosslinked, middle of chain) → 2 D-Alanine + Three disacharide linked murein units (pentapeptide crosslinked tetrapeptide (A2pm->D-ala) tetrapeptide corsslinked tetrapeptide (A2pm->D-ala)) (middle of chain)  (periplasm)
   Genes: YP_004994570.1 or YP_004996044.1 or YP_004996930.1 or YP_004996936.1

11. Murein D,D-carboxypeptidase (murein5px4px4p) (periplasm) (MDDCP2pp), EC 3.4.16.4
   H2O + Three disacharide linked murein units (pentapeptide crosslinked tetrapeptide (A2pm->D-ala) tetrapeptide corsslinked tetrapeptide (A2pm->D-ala)) (middle of chain) → D-Alanine + Three disacharide linked murein units (tetrapeptide crosslinked tetrapeptide (A2pm->D-ala) & tetrapeptide corsslinked tetrapeptide (A2pm->D-ala)) (middle of chain)  (periplasm)
   Genes: YP_004996173.1 or YP_004996220.1

Genes: YP_004994570.1, YP_004996044.1, YP_004996930.1, YP_004996936.1, YP_004996173.1, YP_004996220.1, YP_004997233.1, YP_004994537.1